L-serine biosynthesis I in an organism or community that the file does not name
Subsystem of GCA_002925905.1 (dienerlab/2026_strain_course), a genome-scale metabolic model of an organism or community that the file does not name. It holds 5 reactions and 5 genes.

- H2O + phosphoserine -> Phosphate + L-Serine in the cytosol. O-phospho-L-serine phosphohydrolase (EC 3.1.3.3), encoded by PRDB01000001_1_550 or PRDB01000001_1_936 or PRDB01000010_1_20.
- NAD + 3-Phosphoglycerate <-> H+ + NADH + 3-Phosphonooxypyruvate in the cytosol. 3-Phospho-D-glycerate:NAD+ 2-oxidoreductase (EC 1.1.1.95), encoded by PRDB01000015_1_2.
- 2-Oxoglutarate + phosphoserine <-> L-Glutamate + 3-Phosphonooxypyruvate in the cytosol. 3-Phosphoserine:2-oxoglutarate aminotransferase (EC 2.6.1.52), encoded by PRDB01000017_1_59.
- 2-Oxoglutarate + 4-(Phosphonooxy)-threonine <-> L-Glutamate + 2-Oxo-3-hydroxy-4-phosphobutanoate in the cytosol. O-Phospho-4-hydroxy-L-threonine:2-oxoglutarate aminotransferase (EC 2.6.1.52), encoded by PRDB01000017_1_59.
- H2O + D-O-Phosphoserine -> Phosphate + D-Serine in the cytosol. D-O-Phosphoserine phosphohydrolase (EC 3.1.3.3), encoded by PRDB01000001_1_550 or PRDB01000001_1_936 or PRDB01000010_1_20.

Genes: PRDB01000001_1_550, PRDB01000001_1_936, PRDB01000010_1_20, PRDB01000015_1_2, PRDB01000017_1_59